O-Antigen nucleotide sugar biosynthesis - Staphylococcus aureus MS4
KEGG pathway sams00541
Organism: Staphylococcus aureus MS4 (Prokaryotes > Bacteria > Bacilli > Staphylococcus)
Projected from a reference pathway through KEGG orthologs, so not all of it need apply to this organism.
Class: Metabolism > Glycan biosynthesis and metabolism

UDP-L-FucNAc biosynthesis, UDP-GlcNAc => UDP-L-FucNAc (module M00923, complete in this genome):
1. UDP-N-acetyl-alpha-D-glucosamine => UDP-2-acetamido-2,6-dideoxy-beta-L-arabino-hexos-4-ulose. UDP-N-acetyl-alpha-D-glucosamine <=> UDP-2-acetamido-2,6-dideoxy-beta-L-arabino-hexos-4-ulose + H2O (R09697, EC 4.2.1.115). Catalysed by UDP-N-acetylglucosamine 4,6-dehydratase: NI36_00700.
2. UDP-2-acetamido-2,6-dideoxy-beta-L-arabino-hexos-4-ulose <=> UDP-2-acetamido-2,6-dideoxy-beta-L-lyxo-4-hexulose (R12553, EC 1.1.1.367). Catalysed by UDP-2-acetamido-2,6-beta-L-arabino-hexul-4-ose reductase: NI36_00705.
3. UDP-2-acetamido-2,6-dideoxy-beta-L-lyxo-4-hexulose => UDP-2-acetamido-2,6-dideoxy-beta-L-talose. UDP-2-acetamido-2,6-dideoxy-beta-L-lyxo-4-hexulose + NADPH + H+ <=> UDP-2-acetamido-2,6-dideoxy-beta-L-talose + NADP+ (R12552, EC 1.1.1.367). Catalysed by UDP-2-acetamido-2,6-beta-L-arabino-hexul-4-ose reductase: NI36_00705.
4. UDP-2-acetamido-2,6-dideoxy-beta-L-talose <=> UDP-N-acetyl-beta-L-fucosamine (R10676, EC 5.1.3.28). Catalysed by UDP-N-acetyl-L-fucosamine synthase: NI36_00710.

UDP-ManNAcA biosynthesis, UDP-GlcNAc => UDP-ManNAcA (module M01014, complete in this genome):
1. UDP-N-acetyl-alpha-D-glucosamine <=> UDP-N-acetyl-D-mannosamine (R00420, EC 5.1.3.14). Catalysed by UDP-N-acetylglucosamine 2-epimerase (non-hydrolysing): NI36_00755, NI36_10360.
2. UDP-N-acetyl-D-mannosamine => UDP-N-acetyl-D-mannosaminouronate. UDP-N-acetyl-D-mannosamine + 2 NAD+ + H2O <=> UDP-N-acetyl-D-mannosaminouronate + 2 NADH + 2 H+ (R03317, EC 1.1.1.336). Catalysed by UDP-N-acetyl-D-mannosaminuronic acid dehydrogenase: NI36_00750.

Further reactions:
  UDP-N-acetyl-alpha-D-glucosamine => UDP-2-acetamido-4-dehydro-2,6-dideoxyglucose. UDP-N-acetyl-alpha-D-glucosamine <=> UDP-2-acetamido-4-dehydro-2,6-dideoxyglucose + H2O (R10266, EC 4.2.1.135). Catalysed by UDP-N-acetylglucosamine 4,6-dehydratase: NI36_00695.
  D-Glucose 1-phosphate <=> UDP-glucose. UTP + D-Glucose 1-phosphate <=> Diphosphate + UDP-glucose (R00289, EC 2.7.7.9). Catalysed by UTP--glucose-1-phosphate uridylyltransferase: NI36_12455.
  N-Acetyl-alpha-D-glucosamine 1-phosphate => UDP-N-acetyl-alpha-D-glucosamine. UTP + N-Acetyl-alpha-D-glucosamine 1-phosphate <=> Diphosphate + UDP-N-acetyl-alpha-D-glucosamine (R00416, EC 2.7.7.23). Catalysed by bifunctional UDP-N-acetylglucosamine pyrophosphorylase / glucosamine-1-phosphate N-acetyltransferase: glmU (NI36_02390).

Other genes on the map:
  NI36_00570: NAD-dependent dehydratase [K01784; EC 5.1.3.2]
  NI36_10530: mannose-6-phosphate isomerase [K01809; EC 5.3.1.8]
  NI36_13290: mannose-6-phosphate isomerase [K01809; EC 5.3.1.8]

Modules complete in this genome:
  UDP-L-FucNAc biosynthesis, UDP-GlcNAc => UDP-L-FucNAc (M00923)
  UDP-ManNAcA biosynthesis, UDP-GlcNAc => UDP-ManNAcA (M01014)
